Cysteine Metabolism in an organism or community that the file does not name
Subsystem of iVcul (maureencarey/paradigm), a genome-scale metabolic model of an organism or community that the file does not name. It holds 5 reactions.
The model file names no subsystems; reactions are grouped by the subsystem or pathway that their identifiers have in BiGG, VMH, KEGG or MetaCyc, so a group may be only a fragment of its pathway.

1. Alanyl aminopeptidase (cys-gly), EC 3.4.11.1, 3.4.11.2, 3.4.13.18, 3.4.11.23, 3.4.13.-
   Cys Gly + H2O → L-Cysteine + Glycine  (cytoplasm)

2. Sulfate adenyltransferase, EC 2.7.7.4
   ATP + GTP + H2O + Sulfate → Adenosine 5'-phosphosulfate + GDP + Phosphate + Diphosphate  (cytoplasm)

3. Adenylyl-sulfate kinase, EC 2.7.1.25
   Adenosine 5'-phosphosulfate + ATP → ADP + H+ + 3'-Phosphoadenylyl sulfate  (cytoplasm)

4. Phosphoadenylyl-sulfate reductase (glutaredoxin), EC 1.8.4.8
   Glutaredoxin (reduced) + 3'-Phosphoadenylyl sulfate → Glutaredoxin (oxidized) + 2 H+ + Adenosine 3',5'-bisphosphate + Sulfite  (cytoplasm)

5. Sulfite reductase (NADPH2), EC 1.8.1.2
   5 H+ + 3 Nicotinamide adenine dinucleotide phosphate - reduced + Sulfite → 3 H2O + Hydrogen sulfide + 3 Nicotinamide adenine dinucleotide phosphate  (cytoplasm)